Path2Models BMID000000140282: D-Alanine metabolism
Organism: Magnetococcus sp. (strain MC-1)
2 reactions and 2 genes.
The model assigns no subsystems; reactions are grouped by the KEGG pathway of their KEGG reaction, so a group may be only a fragment of its pathway. Arrows are two-way because the pipeline did not curate directions.

1. D-alanine:D-alanine ligase (ADP-forming) (MNXR614_i), EC 6.3.2.4
   H(+) + D-alanyl-D-alanine + ADP + phosphate ⇌ 2 D-alanine zwitterion + ATP  (intracellular)
   Genes: Mmc1_0750
   KEGG R01150

2. alanine racemase (MNXR626_i), EC 5.1.1.1
   D-alanine zwitterion ⇌ L-alanine zwitterion  (intracellular)
   Genes: Mmc1_0259
   KEGG R00401